A KEGG organism pathway
Organism: Methylobacterium sp. XJLW (Prokaryotes > Bacteria > Alphaproteobacteria > Methylobacterium)
Projected from a reference pathway through KEGG orthologs, so not all of it need apply to this organism.
Only part of this genome's gene assignments is listed here.

Reactions
  Formamide => Ammonia. Formamide + H2O <=> Formate + Ammonia (R00524, EC 3.5.1.49). Catalysed by formamidase: A3862_03150.
  alpha-Aminopropiononitrile => Alanine. alpha-Aminopropiononitrile + 2 H2O <=> Alanine + Ammonia (R03542, EC 3.5.5.1). Catalysed by nitrilase: A3862_15380.
  gamma-Amino-gamma-cyanobutanoate => Glutamate. gamma-Amino-gamma-cyanobutanoate + 2 H2O <=> Glutamate + Ammonia (R01887, EC 3.5.5.1). Catalysed by nitrilase: A3862_15380.
  L-Asparagine => L-Aspartate. L-Asparagine + H2O <=> L-Aspartate + Ammonia (R00485, EC 3.5.1.1). Catalysed by L-asparaginase: A3862_11085.
  3-Cyano-L-alanine => gamma-Glutamyl-beta-cyanoalanine. 3-Cyano-L-alanine + L-Glutamate <=> gamma-Glutamyl-beta-cyanoalanine + H2O (R03970, EC 2.3.2.2). Catalysed by gamma-glutamyltranspeptidase / glutathione hydrolase: A3862_05750.
  3-Aminopropiononitrile => gamma-Glutamyl-beta-aminopropiononitrile. 3-Aminopropiononitrile + L-Glutamate <=> gamma-Glutamyl-beta-aminopropiononitrile + H2O (R03971, EC 2.3.2.2). Catalysed by gamma-glutamyltranspeptidase / glutathione hydrolase: A3862_05750.
  Glycine <=> L-Serine. 5,10-Methylenetetrahydrofolate + Glycine + H2O <=> Tetrahydrofolate + L-Serine (R00945, EC 2.1.2.1). Catalysed by glycine hydroxymethyltransferase: glyA (A3862_11655).

This pathway is Cyanoamino acid metabolism - Methylobacterium sp. XJLW.
KEGG pathway metx00460
Class: Metabolism > Metabolism of other amino acids
